One subsystem of AGORA2 Helicobacter pylori GAM264Ai, a genome-scale metabolic model of Helicobacter pylori GAM264Ai, version 2.01: 11 reactions and 10 genes.
Reactions are grouped by the subsystem they have in other AGORA2 strains.

1. acyl-carrier protein synthase, EC 2.7.8.7
   apoprotein + CoA => acyl carrier protein + H+ + adenosine 3,5-bismonophosphate(4-)  (cytoplasm)
   Genes: HMPREF1420_RS04430

2. 3-methyl-2-oxobutanoate hydroxymethyltransferase, EC 2.1.2.11
   3-methyl-2-oxobutanoate + H2O + 5,10-Methylenetetrahydrofolate => 2-Dehydropantoate + 5,6,7,8-Tetrahydrofolate  (cytoplasm)
   Genes: 1159048.3.302.peg

3. 2 dehydropantoate 2 reductase, EC 1.1.1.169
   2-Dehydropantoate + H+ + NADPH <=> NADP+ + (R)-Pantoate  (cytoplasm)
   Genes: HMPREF1420_RS07790 or WP_025451923.1

4. pantothenate synthase, EC 6.3.2.1
   beta-alanine + ATP + (R)-Pantoate => AMP + H+ + (R)-Pantothenate + Diphosphate  (cytoplasm)
   Genes: 1159048.3.994.peg

5. Pantothenate Kinase, EC 2.7.1.33
   ATP + (R)-Pantothenate => D-4-Phosphopantothenate + ADP + H+  (cytoplasm)
   Genes: 1159048.3.594_9.peg

6. Phosphopantothenate-Cysteine Ligase, EC 6.3.2.-, 6.3.2.5
   D-4-Phosphopantothenate + ATP + L-cysteine => N-((R)-4-Phosphopantothenoyl)-L-cysteine + AMP + H+ + Diphosphate  (cytoplasm)
   Genes: HMPREF1420_RS04265

7. Phosphopantothenoylcysteine Decarboxylase, EC 4.1.1.36
   N-((R)-4-Phosphopantothenoyl)-L-cysteine + H+ => CO2 + Pantetheine 4-phosphate  (cytoplasm)
   Genes: 1159048.3.395.peg

8. Phosphopantetheine Adenylyltransferase (Ec 2.7.7.3)
   ATP + H+ + Pantetheine 4-phosphate => Dephospho-CoA + Diphosphate  (cytoplasm)
   Genes: 1159048.3.741_15.peg

9. Dephospho Coenzyme A Kinase, EC 2.7.1.24
   ATP + Dephospho-CoA => ADP + CoA + H+  (cytoplasm)
   Genes: 1159048.3.405_12.peg

10. ATP:Pantothenate 4-Phosphotransferase, EC 2.7.1.33
   ATP + pantetheine <=> ADP + H+ + Pantetheine 4-phosphate  (cytoplasm)
   Genes: 1159048.3.594_9.peg

11. (R)-4-Phosphopantothenate:L-Cysteine Ligase Ec:6.3.2.5
   D-4-Phosphopantothenate + CTP + L-cysteine => N-((R)-4-Phosphopantothenoyl)-L-cysteine + CMP + H+ + Diphosphate  (cytoplasm)
   Genes: 1159048.3.395.peg

Subsystem: CoA synthesis